One subsystem of blankName (saracardoso/Metabolic_Models), a genome-scale metabolic model of Homo sapiens: 4034 reactions and 586 genes (part 19 of 22).

3394. Assumed Passive Diffusion into Extracellular Space
   picolinic acid [cytosol] <=> picolinic acid [extracellular]

3395. Assumed Passive Diffusion into Extracellular Space
   uroporphyrin I [cytosol] <=> uroporphyrin I [extracellular]

3396. Assumed Passive Diffusion into Extracellular Space
   porphobilinogen [cytosol] <=> porphobilinogen [extracellular]

3397. Assumed Passive Diffusion into Extracellular Space
   propane-1,2-diol [cytosol] <=> propane-1,2-diol [extracellular]

3398. Assumed Passive Diffusion into Extracellular Space
   S-adenosylmethioninamine [cytosol] => S-adenosylmethioninamine [extracellular]
   Evidence: PMID 12031851 Closed in the default model.

3399. Assumed Passive Diffusion into Extracellular Space
   L-xylulose [cytosol] <=> L-xylulose [extracellular]

3400. Assumed Passive Diffusion into Extracellular Space
   D-xylulose [cytosol] <=> D-xylulose [extracellular]

3401. Assumed Passive Diffusion into Extracellular Space
   D-gluconic acid [cytosol] <=> D-gluconic acid [extracellular]

3402. Assumed Passive Diffusion into Extracellular Space
   malonic-dialdehyde [cytosol] <=> malonic-dialdehyde [extracellular]
   Evidence: PMID 7132582

3403. Assumed Passive Diffusion into Extracellular Space
   imidazole-4-acetate [extracellular] <=> imidazole-4-acetate [cytosol]

3404. Passive Diffusion into Extracellular Space
   sphinganine [extracellular] <=> sphinganine [cytosol]
   Evidence: PMID 16009329, 25133174

3405. MAR08737
   sphinganine [cytosol] <=> sphinganine [endoplasmic reticulum]
   MetaNetX MNXR104483

3406. Assumed Passive Diffusion into Extracellular Space
   2-arachidonoylglycerol [cytosol] <=> 2-arachidonoylglycerol [extracellular]
   Evidence: PMID 16808043, 25817877

3407. Transport (ATP-Dependent) into Extracellular Space
   12,13-hydroxyoctadec-9(z)-enoate [cytosol] + ATP [cytosol] + H2O [cytosol] => ADP [cytosol] + H+ [cytosol] + Pi [cytosol] + 12,13-hydroxyoctadec-9(z)-enoate [extracellular]
   Evidence: PMID 9831619, 5555776, 23104810

3408. Transport (ATP-Dependent) into Extracellular Space
   9,10-hydroxyoctadec-12(Z)-enoate [cytosol] + ATP [cytosol] + H2O [cytosol] => ADP [cytosol] + H+ [cytosol] + Pi [cytosol] + 9,10-hydroxyoctadec-12(Z)-enoate [extracellular]
   Evidence: PMID 9831619, 5555776, 23104810

3409. Transport to Extracellular Space
   fructose-1,6-bisphosphate [cytosol] <=> fructose-1,6-bisphosphate [extracellular]

3410. Transport of Cocaine
   cocaine [extracellular] <=> cocaine [cytosol]

3411. Transport of Cocaine, Endoplasmic Reticulum
   cocaine [cytosol] <=> cocaine [endoplasmic reticulum]

3412. Transport of 5-Amino-2-Oxopentanoic Acid, Peroxisome
   5-amino-2-oxopentanoic acid [peroxisome] <=> 5-amino-2-oxopentanoic acid [cytosol]

3413. Transport of 5-Amino-2-Oxopentanoic Acid, Extracellular
   5-amino-2-oxopentanoic acid [cytosol] <=> 5-amino-2-oxopentanoic acid [extracellular]

3414. Transport of Lanosterol, Endoplasmic Reticulum
   lanosterol [endoplasmic reticulum] => lanosterol [cytosol] Closed in the default model.

3415. Transport of Lanosterol
   lanosterol [cytosol] => lanosterol [extracellular]
   Evidence: PMID 10998465
   MetaNetX MNXR101014

3416. Dopamine 4-0-Sulfate Transport (Diffusion)
   Dopamine 4-O-Sulphate [cytosol] => Dopamine 4-O-Sulphate [extracellular]
   Evidence: PMID 23826355

3417. Dopamine 4-O-Glucuronide Transport, EC 3.6.3.44
   ATP [cytosol] + H2O [cytosol] + Dopamine-4-O-Glucuronide [cytosol] => ADP [cytosol] + H+ [cytosol] + Pi [cytosol] + Dopamine-4-O-Glucuronide [extracellular]
   Genes: ABCC1 Closed in the default model.

3418. Dopamine 3-O-Glucuronide Transport, EC 3.6.3.44
   ATP [cytosol] + H2O [cytosol] + Dopamine-3-O-Glucuronide [cytosol] => ADP [cytosol] + H+ [cytosol] + Pi [cytosol] + Dopamine-3-O-Glucuronide [extracellular]
   Genes: ABCC1
   Evidence: PMID 8640791 Closed in the default model.

3419. Transport of 5-S-Glutathionyl-L-Dopa, EC 3.6.3.44
   5-S-glutathionyl-L-dopa [cytosol] + ATP [cytosol] + H2O [cytosol] => ADP [cytosol] + H+ [cytosol] + Pi [cytosol] + 5-S-glutathionyl-L-dopa [extracellular]
   Genes: RALBP1 or ABCC1
   Evidence: PMID 9164836 Closed in the default model.

3420. Transport of 5-S-Cysteinyldopa
   5-S-cysteinyldopa [cytosol] => 5-S-cysteinyldopa [extracellular] Closed in the default model.

3421. Transport of 4-S-Glutathionyl-5, 6-Dihydroxyindoline
   ATP [cytosol] + H2O [cytosol] + 4-S-Glutathionyl-5,6-Dihydroxyindoline [cytosol] => ADP [cytosol] + H+ [cytosol] + Pi [cytosol] + 4-S-Glutathionyl-5,6-Dihydroxyindoline [extracellular]

3422. Transport of 5-S-Cysteinyldopamine
   5-S-Cysteinyldopamine [cytosol] => 5-S-Cysteinyldopamine [extracellular] Closed in the default model.

3423. Transport of 5-S-Glutathionyl-Dopamine, EC 3.6.3.44
   5-S-glutathionyl-dopamine [cytosol] + ATP [cytosol] + H2O [cytosol] => ADP [cytosol] + H+ [cytosol] + Pi [cytosol] + 5-S-glutathionyl-dopamine [extracellular]
   Genes: RALBP1 or ABCC1 Closed in the default model.

3424. Transport of 6, 7-Dihydroxy-1, 2, 3, 4-Tetrahydroisoquinoline
   6,7-dihydroxy-1,2,3,4-tetrahydroisoquinoline [cytosol] => 6,7-dihydroxy-1,2,3,4-tetrahydroisoquinoline [extracellular]
   Evidence: PMID 8420138 Closed in the default model.

3425. Transport of 6, 7-Dihydroxy-1, 2, 3, 4-Tetrahydroisoquinoline
   1,2-dehydrosalsolinol [cytosol] => 1,2-dehydrosalsolinol [extracellular]
   Evidence: PMID 8420138 Closed in the default model.

3426. Ganglioside Ga1 (Asialo Gm1) Endocytosis
   GA1 [extracellular] => GA1 [lysosome]

3427. Lactosylceramide Endocytosis
   Galactosyl Glucosyl Ceramide [extracellular] => Galactosyl Glucosyl Ceramide [Golgi apparatus] Closed in the default model.

3428. Lactosylceramide Endocytosis
   Galactosyl Glucosyl Ceramide [extracellular] => Galactosyl Glucosyl Ceramide [lysosome] Closed in the default model.

3429. Ganglioside Gd3 Endocytosis
   GD3 [extracellular] => GD3 [Golgi apparatus]

3430. Ganglioside Gd3 Endocytosis
   GD3 [extracellular] => GD3 [lysosome] Closed in the default model.

3431. Transport of Gd3, Lysosomal
   GD3 [lysosome] => GD3 [cytosol]

3432. Ganglioside Gm1 Endocytosis
   Ganglioside Gm1 [extracellular] => Ganglioside Gm1 [lysosome]

3433. Ganglioside Gm2 Endocytosis
   GM2 [extracellular] => GM2 [Golgi apparatus]

3434. Ganglioside Gm2 Endocytosis
   GM2 [extracellular] => GM2 [lysosome]

3435. Omega Hydroxy Testosterone Transport
   19-hydroxytestosterone [cytosol] <=> 19-hydroxytestosterone [endoplasmic reticulum]

3436. UDPgalactose Transport (Nuclear)
   UDP-galactose [cytosol] => UDP-galactose [nucleus] Closed in the default model.

3437. UDPgalactose Transport, Endoplasmatic Reticulum
   UDP-galactose [cytosol] => UDP-galactose [endoplasmic reticulum] Closed in the default model.

3438. Fatty Acid Intracellular Transport, Mitochondrial
   (9Z,12Z,15Z,18Z)-tetracosatetraenoyl-CoA [cytosol] => (9Z,12Z,15Z,18Z)-tetracosatetraenoyl-CoA [mitochondria] Closed in the default model.

3439. Fatty Acid Intracellular Transport, Mitochondrial
   (6Z,9Z,12Z,15Z,18Z)-tetracosapentaenoyl-CoA [cytosol] => (6Z,9Z,12Z,15Z,18Z)-tetracosapentaenoyl-CoA [mitochondria] Closed in the default model.

3440. Fatty Acid Intracellular Transport, Mitochondrial
   (9Z,12Z,15Z,18Z,21Z)-tetracosapentaenoyl-CoA [cytosol] => (9Z,12Z,15Z,18Z,21Z)-tetracosapentaenoyl-CoA [mitochondria] Closed in the default model.

3441. Transport of 3, 4-Dihydroxyphenylethanol via Passive Diffusion
   3,4-Dihydroxyphenylethanol [extracellular] <=> 3,4-Dihydroxyphenylethanol [cytosol]

3442. Galactocerebroside Intracellular Transport
   D-galactosyl-N-acylsphingosine [cytosol] => D-galactosyl-N-acylsphingosine [endoplasmic reticulum] Closed in the default model.

3443. Galactocerebroside Intracellular Transport
   D-galactosyl-N-acylsphingosine [cytosol] => D-galactosyl-N-acylsphingosine [nucleus] Closed in the default model.

3444. Ceramide Transport Protei
   ceramide pool [cytosol] => ceramide pool [nucleus] Closed in the default model.

3445. Transport of Gd1A
   GD1a [Golgi apparatus] => GD1a [cytosol] Closed in the default model.

3446. ADP/ATP Transporter, Golgi
   ADP [Golgi apparatus] + ATP [cytosol] => ADP [cytosol] + ATP [Golgi apparatus]

3447. Transport of Gd1B
   GD1b [cytosol] <=> GD1b [lysosome]

3448. Adenosine 3', 5'-Bisphosphate Lysosome Transport
   PAP [lysosome] => PAP [cytosol] Closed in the default model.

3449. Glucuronidated bile acid excretion (CA-24G)
   ATP [cytosol] + H2O [cytosol] + Cholic acid-24glucuronide, CA-24G [cytosol] => ADP [cytosol] + H+ [cytosol] + Pi [cytosol] + Cholic acid-24glucuronide, CA-24G [extracellular]
   Genes: ABCC2 or ABCC3 or ABCG2
   Evidence: PMID 10529008, 25210150 Closed in the default model.

3450. Glucuronidated Compound Transport (CA-24G)
   Cholic acid-24glucuronide, CA-24G [cytosol] => Cholic acid-24glucuronide, CA-24G [endoplasmic reticulum] Closed in the default model.

3451. Glucuronidated bile acid excretion (CDCA-24G)
   ATP [cytosol] + H2O [cytosol] + Chenodeoxycholic acid-24glucuronide, CDCA-24G [cytosol] => ADP [cytosol] + H+ [cytosol] + Pi [cytosol] + Chenodeoxycholic acid-24glucuronide, CDCA-24G [extracellular]
   Genes: ABCC2 or ABCB11 or ABCC3 or ABCG2
   Evidence: PMID 10529008, 25210150 Closed in the default model.

3452. Glucuronidated Compound Transport (CDCA-24G)
   Chenodeoxycholic acid-24glucuronide, CDCA-24G [cytosol] => Chenodeoxycholic acid-24glucuronide, CDCA-24G [endoplasmic reticulum] Closed in the default model.

3453. Glucuronidated bile acid excretion (CDCA-3G)
   ATP [cytosol] + H2O [cytosol] + Chenodeoxycholic acid-3glucuronide, CDCA-3G [cytosol] => ADP [cytosol] + H+ [cytosol] + Pi [cytosol] + Chenodeoxycholic acid-3glucuronide, CDCA-3G [extracellular]
   Genes: ABCC2 or ABCB11 or ABCC3 or ABCG2
   Evidence: PMID 10529008, 25210150 Closed in the default model.

3454. Glucuronidated Compound Transport (CDCA-3G)
   Chenodeoxycholic acid-3glucuronide, CDCA-3G [cytosol] => Chenodeoxycholic acid-3glucuronide, CDCA-3G [endoplasmic reticulum] Closed in the default model.

3455. Glucuronidated bile acid excretion (DCA-24g)
   ATP [cytosol] + H2O [cytosol] + Deoxycholic acid-24glucuronide, CDA-24G [cytosol] => ADP [cytosol] + H+ [cytosol] + Pi [cytosol] + Deoxycholic acid-24glucuronide, CDA-24G [extracellular]
   Genes: ABCC2 or ABCB11 or ABCC3 or ABCG2
   Evidence: PMID 10529008, 25210150 Closed in the default model.

3456. Glucuronidated Compound Transport (DCA-24g)
   Deoxycholic acid-24glucuronide, CDA-24G [cytosol] => Deoxycholic acid-24glucuronide, CDA-24G [endoplasmic reticulum] Closed in the default model.

3457. Glucuronidated bile acid excretion (DCA-3G)
   ATP [cytosol] + H2O [cytosol] + Deoxycholic acid-3glucuronide, CDA-3G [cytosol] => ADP [cytosol] + H+ [cytosol] + Pi [cytosol] + Deoxycholic acid-3glucuronide, CDA-3G [extracellular]
   Genes: ABCC2 or ABCB11 or ABCC3 or ABCG2
   Evidence: PMID 10529008, 25210150 Closed in the default model.

3458. Glucuronidated Compound Transport (DCA-3G)
   Deoxycholic acid-3glucuronide, CDA-3G [cytosol] => Deoxycholic acid-3glucuronide, CDA-3G [endoplasmic reticulum] Closed in the default model.

3459. Glucuronidated bile acid excretion (HCA-24G)
   ATP [cytosol] + H2O [cytosol] + Hyocholic acid-24glucuronide, HCA-24G [cytosol] => ADP [cytosol] + H+ [cytosol] + Pi [cytosol] + Hyocholic acid-24glucuronide, HCA-24G [extracellular]
   Genes: ABCC2 or ABCB11 or ABCC3 or ABCG2
   Evidence: PMID 10529008, 25210150 Closed in the default model.

3460. Glucuronidated Compound Transport (HCA-24G)
   Hyocholic acid-24glucuronide, HCA-24G [cytosol] => Hyocholic acid-24glucuronide, HCA-24G [endoplasmic reticulum] Closed in the default model.

3461. Glucuronidated bile acid excretion (HCA-6G)
   ATP [cytosol] + H2O [cytosol] + Hyocholic acid-6glucuronide, HCA-6G [cytosol] => ADP [cytosol] + H+ [cytosol] + Pi [cytosol] + Hyocholic acid-6glucuronide, HCA-6G [extracellular]
   Genes: ABCC2 or ABCB11 or ABCC3 or ABCG2
   Evidence: PMID 10529008, 25210150 Closed in the default model.

3462. Glucuronidated Compound Transport (HCA-6G)
   Hyocholic acid-6glucuronide, HCA-6G [cytosol] => Hyocholic acid-6glucuronide, HCA-6G [endoplasmic reticulum] Closed in the default model.

3463. Glucuronidated bile acid excretion (HDCA-24G)
   ATP [cytosol] + H2O [cytosol] + Hyodeoxycholic acid-24glucuronide, HDCA-24G [cytosol] => ADP [cytosol] + H+ [cytosol] + Pi [cytosol] + Hyodeoxycholic acid-24glucuronide, HDCA-24G [extracellular]
   Genes: ABCC2 or ABCB11 or ABCC3 or ABCG2
   Evidence: PMID 10529008, 25210150 Closed in the default model.

3464. Glucuronidated Compound Transport (HDCA-24G)
   Hyodeoxycholic acid-24glucuronide, HDCA-24G [cytosol] => Hyodeoxycholic acid-24glucuronide, HDCA-24G [endoplasmic reticulum] Closed in the default model.

3465. Glucuronidated bile acid excretion (HDCA-6G)
   ATP [cytosol] + H2O [cytosol] + Hyodeoxycholic acid-6glucuronide, HDCA-6G [cytosol] => ADP [cytosol] + H+ [cytosol] + Pi [cytosol] + Hyodeoxycholic acid-6glucuronide, HDCA-6G [extracellular]
   Genes: ABCC2 or ABCB11 or ABCC3 or ABCG2
   Evidence: PMID 10529008, 25210150 Closed in the default model.

3466. Glucuronidated Compound Transport (HDCA-6G)
   Hyodeoxycholic acid-6glucuronide, HDCA-6G [cytosol] => Hyodeoxycholic acid-6glucuronide, HDCA-6G [endoplasmic reticulum] Closed in the default model.

3467. Glucuronidated bile acid excretion (LCA-24G)
   ATP [cytosol] + H2O [cytosol] + Lithocholic acid-24glucuronide, CDCA-24G [cytosol] => ADP [cytosol] + H+ [cytosol] + Pi [cytosol] + Lithocholic acid-24glucuronide, CDCA-24G [extracellular]
   Genes: ABCC2 or ABCB11 or ABCC3 or ABCG2
   Evidence: PMID 10529008, 25210150 Closed in the default model.

3468. Glucuronidated Compound Transport (LCA-24G)
   Lithocholic acid-24glucuronide, CDCA-24G [cytosol] => Lithocholic acid-24glucuronide, CDCA-24G [endoplasmic reticulum] Closed in the default model.

3469. Glucuronidated bile acid excretion (LCA-3G)
   ATP [cytosol] + H2O [cytosol] + Lithocholic acid-3glucuronide, CDCA-3G [cytosol] => ADP [cytosol] + H+ [cytosol] + Pi [cytosol] + Lithocholic acid-3glucuronide, CDCA-3G [extracellular]
   Genes: ABCC2 or ABCB11 or ABCC3 or ABCG2
   Evidence: PMID 10529008, 25210150 Closed in the default model.

3470. Glucuronidated Compound Transport (LCA-3G)
   Lithocholic acid-3glucuronide, CDCA-3G [cytosol] => Lithocholic acid-3glucuronide, CDCA-3G [endoplasmic reticulum] Closed in the default model.

3471. Bile salt transport (hyodeoxycholic acid)
   hyodeoxycholate [cytosol] => hyodeoxycholate [endoplasmic reticulum]
   Evidence: PMID 15975683 Closed in the default model.

3472. 1A25HVITD2tm
   1-alpha,25-dihydroxyvitamin D2 [mitochondria] => 1-alpha,25-dihydroxyvitamin D2 [cytosol] Closed in the default model.

3473. 1A25HVITD2t
   1-alpha,25-dihydroxyvitamin D2 [cytosol] => 1-alpha,25-dihydroxyvitamin D2 [extracellular] Closed in the default model.

3474. Htmi
   H+ [inner mitochondria] => H+ [mitochondria]
   Genes: SLC25A14 or UCP1 or SLC25A27 or UCP3 or UCP2
   MetaNetX MNXR100765 Closed in the default model.

3475. MAR10023
   biomass [cytosol] => biomass [extracellular]

3476. acyl-CoA pool transport (Cytosol to Peroxisome)
   acyl-CoA pool [cytosol] <=> acyl-CoA pool [peroxisome]

3477. TAG-chylomicron pool transport (Cytosol to Extracellular)
   TAG-chylomicron pool [cytosol] => TAG-chylomicron pool [extracellular] Closed in the default model.

3478. TAG-chylomicron pool transport (Cytosol to Lysosome)
   TAG-chylomicron pool [cytosol] => TAG-chylomicron pool [lysosome] Closed in the default model.

3479. 1,2-diacylglycerol-LD-PC pool transport(Cytosol to Golgi apparatus)
   1,2-diacylglycerol-LD-PC pool [cytosol] <=> 1,2-diacylglycerol-LD-PC pool [Golgi apparatus]

3480. 1,2-diacylglycerol-LD-PC pool transport(Cytosol to Nucleus)
   1,2-diacylglycerol-LD-PC pool [cytosol] <=> 1,2-diacylglycerol-LD-PC pool [nucleus]

3481. 1,2-diacylglycerol-LD-PC pool transport(Cytosol to Extracellular)
   1,2-diacylglycerol-LD-PC pool [cytosol] => 1,2-diacylglycerol-LD-PC pool [extracellular] Closed in the default model.

3482. 1,2-diacylglycerol-LD-PI pool transport(Cytosol to Extracellular)
   1,2-diacylglycerol-LD-PI pool [cytosol] <=> 1,2-diacylglycerol-LD-PI pool [nucleus]

3483. CDP-diacylglycerol-CL pool transport(Cytosol to Mitochondria)
   CDP-diacylglycerol-CL pool [cytosol] <=> CDP-diacylglycerol-CL pool [mitochondria]

3484. fatty acid-chylomicron pool transport(Cytosol to Extracellular)
   fatty acid-chylomicron pool [cytosol] => fatty acid-chylomicron pool [extracellular] Closed in the default model.

3485. fatty acid-VLDL pool transport(Cytosol to Extracellular)
   fatty acid-VLDL pool [cytosol] => fatty acid-VLDL pool [extracellular] Closed in the default model.

3486. phosphatidate-LD-PI pool transport(Cytosol to Mitochondria)
   phosphatidate-LD-PI pool [cytosol] => phosphatidate-LD-PI pool [mitochondria] Closed in the default model.

3487. phosphatidate-LD-PI pool transport(Cytosol to Endoplasmic reticulum)
   phosphatidate-LD-PI pool [cytosol] <=> phosphatidate-LD-PI pool [endoplasmic reticulum]

3488. protein transport (Cytosol to Endoplasmic reticulum)
   [protein] [cytosol] <=> [protein] [endoplasmic reticulum]

3489. N-formyl-L-glutamate transport (Cytosol to Extracellular)
   N-formyl-L-glutamate [cytosol] => N-formyl-L-glutamate [extracellular] Closed in the default model.

3490. MAR10100
   ATP [cytosol] + H2O [cytosol] + taurodehydrocholic acid [cytosol] => ADP [cytosol] + H+ [cytosol] + Pi [cytosol] + taurodehydrocholic acid [extracellular]
   Genes: ABCB11 or ABCC3
   Evidence: PMID 17404808, 19498215

3491. MAR10101
   ATP [cytosol] + H2O [cytosol] + taurohyocholic acid [cytosol] => ADP [cytosol] + H+ [cytosol] + Pi [cytosol] + taurohyocholic acid [extracellular]
   Genes: ABCB11 or ABCC3
   Evidence: PMID 17404808, 19498215

3492. MAR10102
   ATP [cytosol] + H2O [cytosol] + glycohyocholic acid [cytosol] => ADP [cytosol] + H+ [cytosol] + Pi [cytosol] + glycohyocholic acid [extracellular]
   Genes: ABCB11 or ABCC3
   Evidence: PMID 17404808, 19498215

3493. MAR10109
   ATP [cytosol] + H2O [cytosol] + glycodehydrocholic acid [cytosol] => ADP [cytosol] + H+ [cytosol] + Pi [cytosol] + glycodehydrocholic acid [extracellular]
   Genes: ABCB11 or ABCC3
   Evidence: PMID 17404808, 19498215

3494. MAR10117
   ATP [cytosol] + H2O [cytosol] + tauro-omega-muricholic acid [cytosol] => ADP [cytosol] + H+ [cytosol] + Pi [cytosol] + tauro-omega-muricholic acid [extracellular]
   Genes: ABCB11 or ABCC3
   Evidence: PMID 17404808, 19498215

3495. MAR10126
   ATP [cytosol] + H2O [cytosol] + glycohyodeoxycholic acid [cytosol] => ADP [cytosol] + H+ [cytosol] + Pi [cytosol] + glycohyodeoxycholic acid [extracellular]
   Genes: ABCB11 or ABCC3
   Evidence: PMID 17404808, 19498215

3496. MAR00025
   activation-ppara [nucleus] => activation-ppara [cytosol]
   Genes: ME1 or TRIB3 or SULT2A1 or HMGCS1 or G0S2 or SLC27A1 or GLIPR1 or RGL1 or TNFRSF21 or TIAM2 or PLIN2 or NPAS2 or TXNRD1
   Evidence: PMID 12505311, 14999402, 19710929, 17604218, 16476485, 18288277, 16503871, 10529898, 11330046 Closed in the default model.

3497. MAR00030
   activation-ppara [cytosol] => activation-ppara [nucleus]
   Genes: PDK4 or ABCB4 or FAS or SREBF1 or SCD or PLTP or SULT2A1 or CBX1 or CPT1A or APOA5 or EHHADH or ACADM or APOA1 or SLC27A1 or HMGCS2 or FADS2 or CD36 or MTTP or PLIN2 or FADS1 or ACSL1 or UGT2B4 or CPT2 or APOA2 or ACOX1 or FABP1 or ABCA1 or PLIN1 or PEX11A or SLC27A4 or GPD1 or ANGPTL4 or FASN or LPL or CIDEA or PNPLA2 or DGAT1 or PDIA2 or CYP4A11 or ACACA
   Evidence: PMID 12505311, 14999402, 19710929, 17604218, 16476485, 18288277, 16503871, 10529898, 11330046 Closed in the default model.

3498. MAR01592
   7alpha,12alpha-dihydroxycholest-4-en-3-one [endoplasmic reticulum] + ATP [endoplasmic reticulum] + H2O [endoplasmic reticulum] => 7alpha,12alpha-dihydroxycholest-4-en-3-one [cytosol] + ADP [endoplasmic reticulum] + H+ [endoplasmic reticulum] + Pi [endoplasmic reticulum]
   Evidence: PMID 12543708
   MetaNetX MNXR105428 Closed in the default model.

3499. MAR01593
   7alpha,12alpha-dihydroxycholest-4-en-3-one [cytosol] <=> 7alpha,12alpha-dihydroxycholest-4-en-3-one [endoplasmic reticulum]
   Evidence: PMID 12543708
   MetaNetX MNXR105235

3500. Transport of 7Alpha, 12Alpha-Dihydroxycholest-4-En-3-One, Active Transport
   7alpha,12alpha-dihydroxycholest-4-en-3-one [cytosol] + ATP [cytosol] + H2O [cytosol] => ADP [cytosol] + H+ [cytosol] + Pi [cytosol] + 7alpha,12alpha-dihydroxycholest-4-en-3-one [extracellular]
   Genes: ABCB11 or ABCC3 or ABCC11
   Evidence: PMID 19498215

3501. MAR09581
   guanidine [cytosol] => guanidine [extracellular]
   Genes: SLC22A3 or SLC22A1 Closed in the default model.

3502. MAR09582
   guanidine [extracellular] + H+ [extracellular] => guanidine [cytosol] + H+ [cytosol]
   Genes: SLC47A1 or SLC47A2 Closed in the default model.

3503. MAR09583
   metformin [cytosol] => metformin [extracellular]
   Genes: SLC22A2 or SLC22A1 Closed in the default model.

3504. MAR09584
   H+ [extracellular] + metformin [extracellular] => H+ [cytosol] + metformin [cytosol]
   Genes: SLC47A1 or SLC47A2 Closed in the default model.

3505. MAR00018
   cholesterol [cytosol] <=> cholesterol [extracellular]
   Genes: NPC1L1
   Rhea 39750, 39747; MetaNetX MNXR96700

3506. MAR00019
   cholesterol-ester pool [extracellular] => cholesterol-ester pool [lysosome]
   Genes: SCARB1

3507. MAR03597
   cholesterol-ester pool [lysosome] => cholesterol-ester pool [endoplasmic reticulum] Closed in the default model.

3508. MAR00020
   cholesterol-ester pool [cytosol] <=> cholesterol-ester pool [endoplasmic reticulum]

3509. MAR00444
   glycerol [cytosol] => glycerol [extracellular]
   Genes: AQP7 or AQP3 or AQP7B
   Evidence: PMID 9124577
   Rhea 29678, 29675; MetaNetX MNXR100343 Closed in the default model.

3510. Water And Glycerol Transport by Aqp
   glycerol [extracellular] + H2O [extracellular] <=> glycerol [cytosol] + H2O [cytosol]
   Genes: AQP9 or AQP10 or AQP7 or AQP3

3511. MAR00446
   glycerol [cytosol] <=> glycerol [mitochondria]
   Evidence: PMID 9124577
   Rhea 29678, 29675; MetaNetX MNXR100343

3512. MAR00469
   ATP [cytosol] + H2O [cytosol] + PE-LD pool [cytosol] => ADP [cytosol] + H+ [cytosol] + PE-LD pool [extracellular] + Pi [cytosol]
   Evidence: PMID 12663868, 16622704, 17404808 Closed in the default model.

3513. Phosphatidylethanolamine Flippase, EC 3.6.3.1
   ATP [cytosol] + H2O [cytosol] + PE-LD pool [extracellular] => ADP [cytosol] + H+ [cytosol] + PE-LD pool [cytosol] + Pi [cytosol]
   Genes: ABCB4 or ATP8A1 or ATP10A
   Evidence: PMID 10198212, 10856717, 11353404
   MetaNetX MNXR102477 Closed in the default model.

3514. MAR08528
   PE-LD pool [cytosol] => PE-LD pool [mitochondria]
   MetaNetX MNXR102505 Closed in the default model.

3515. MAR00464
   PE-LD pool [cytosol] => PE-LD pool [endoplasmic reticulum]
   MetaNetX MNXR102505 Closed in the default model.

3516. Phosphatidylethanolamine Flippase, EC 3.6.3.1
   ATP [cytosol] + H2O [cytosol] + PE-LD pool [cytosol] => ADP [cytosol] + H+ [cytosol] + PE-LD pool [mitochondria] + Pi [cytosol]
   Genes: ATP8A1 or ATP10A
   Evidence: PMID 10198212, 10856717, 11353404
   MetaNetX MNXR102479 Closed in the default model.

3517. Phosphatidylethanolamine Transport, EC 2.3.1.12
   PE-LD pool [extracellular] => PE-LD pool [cytosol]
   Evidence: PMID 11591435, 12814641, 15599942, 1679347, 7487879, 8188243
   MetaNetX MNXR102505 Closed in the default model.

3518. MAR01910
   ATP [endoplasmic reticulum] + cholesterol [endoplasmic reticulum] + H2O [endoplasmic reticulum] => ADP [endoplasmic reticulum] + cholesterol [cytosol] + H+ [endoplasmic reticulum] + Pi [endoplasmic reticulum]
   Evidence: PMID 15209530
   Rhea 39052, 39051; MetaNetX MNXR96713 Closed in the default model.

3519. MAR01911
   ATP [cytosol] + cholesterol [cytosol] + H2O [cytosol] => ADP [cytosol] + cholesterol [extracellular] + H+ [cytosol] + Pi [cytosol]
   Genes: (ABCG5 and ABCG8) or ABCA1 or ABCG1
   Evidence: PMID 12663868, 16622704, 17404808
   Rhea 39052, 39051; MetaNetX MNXR96713

3520. MAR01919, EC 2.8.2.2
   cholesterol + PAPS => cholesterol-sulfate + H+ + PAP  (cytosol)
   Genes: SULT2B1 or SULT1A3
   KEGG R08977; MetaNetX MNXR112464

3521. MAR07949
   cholesterol-sulfate [cytosol] => cholesterol-sulfate [endoplasmic reticulum] Closed in the default model.

3522. Transport of Cholesterol Sulfate, Extracellular Space, within Lipoproteins
   cholesterol-sulfate [cytosol] => cholesterol-sulfate [extracellular]
   Evidence: PMID 10998465

3523. MAR01915
   cholesterol [cytosol] => cholesterol [mitochondria]
   Rhea 39750, 39747 Closed in the default model.

3524. MAR05046
   cholesterol [lysosome] <=> cholesterol [mitochondria]
   Genes: STARD3
   Rhea 39750, 39747; MetaNetX MNXR96700

3525. MAR01917
   cholesterol [cytosol] <=> cholesterol [lysosome]
   Genes: HDLBP or NPC1
   Rhea 39750, 39747; MetaNetX MNXR96700

3526. MAR05045
   cholesterol [lysosome] => cholesterol [endoplasmic reticulum]
   Rhea 39750, 39747 Closed in the default model.

3527. MAR01530
   cholesterol [cytosol] <=> cholesterol [endoplasmic reticulum]
   Rhea 39750, 39747

3528. Cholesterol Intracellular Transport
   cholesterol [endoplasmic reticulum] => cholesterol [mitochondria]
   Evidence: PMID 12370263, 12770731
   Rhea 39750, 39747; MetaNetX MNXR96700 Closed in the default model.

3529. ATP-Binding Cassette (ABC) Tcdb:3.A.1.204.5
   ATP [endoplasmic reticulum] + cholesterol [endoplasmic reticulum] + H2O [endoplasmic reticulum] => ADP [endoplasmic reticulum] + cholesterol [extracellular] + H+ [endoplasmic reticulum] + Pi [endoplasmic reticulum]
   Genes: ABCG5 and ABCG8
   Evidence: PMID 15209530
   Rhea 39052, 39051; MetaNetX MNXR96713 Closed in the default model.

3530. MAR01916
   cholesterol [cytosol] <=> cholesterol [Golgi apparatus]
   Genes: HDLBP or NPC1
   Rhea 39750, 39747

3531. MAR08661
   ATP [cytosol] + cholesterol [Golgi apparatus] + H2O [cytosol] => ADP [cytosol] + cholesterol [cytosol] + H+ [cytosol] + Pi [cytosol]
   Genes: ABCA1
   Rhea 39052, 39051; MetaNetX MNXR96717

3532. MAR04321
   fructose [cytosol] <=> fructose [extracellular]
   Genes: SLC2A9 or SLC2A11 or SLC2A8 or SLC2A5 or SLC2A2 or SLC2A7
   Evidence: PMID 12750891
   MetaNetX MNXR99663

3533. MAR08872
   fructose [extracellular] + Na+ [extracellular] => fructose [cytosol] + Na+ [cytosol]
   Genes: SLC5A9
   MetaNetX MNXR99667 Closed in the default model.

3534. MAR04844, EC 2.3.1.85
   adenosine [cytosol] + inosine [extracellular] <=> adenosine [extracellular] + inosine [cytosol]
   Genes: FASN
   Evidence: PMID 1550832, 8438778
   MetaNetX MNXR105392

3535. MAR04845
   adenosine [extracellular] + Na+ [extracellular] => adenosine [cytosol] + Na+ [cytosol]
   Genes: SLC28A2 or SLC28A1 or SLC28A3
   Evidence: PMID 12856181, 10772724
   MetaNetX MNXR95462 Closed in the default model.

3536. MAR05032
   adenosine [cytosol] => adenosine [extracellular]
   Genes: SLC29A1 or SLC29A4 or SLC29A2
   Evidence: PMID 12838422, 12006583, 14747464, 16595656, 17187757, 17279066, 7479738
   MetaNetX MNXR95460 Closed in the default model.

3537. MAR06355
   adenosine [extracellular] + 2 Na+ [extracellular] => adenosine [cytosol] + 2 Na+ [cytosol]
   Genes: SLC28A3
   Evidence: PMID 12856181
   MetaNetX MNXR95463 Closed in the default model.

3538. MAR05031
   adenosine [cytosol] <=> adenosine [mitochondria]
   Genes: SLC29A1
   Evidence: PMID 12838422, 12006583, 14747464, 16595656, 17187757, 17279066, 7479738
   MetaNetX MNXR95460

3539. MAR07714
   adenosine [cytosol] <=> adenosine [lysosome]
   Genes: SLC29A3
   MetaNetX MNXR95460

3540. Adenosine Transport Cnt3
   adenosine [extracellular] + H+ [extracellular] => adenosine [cytosol] + H+ [cytosol]
   Genes: SLC29A4 or SLC28A3
   Rhea 29990, 29987; MetaNetX MNXR95461 Closed in the default model.

3541. MAR05042
   inosine [cytosol] => inosine [extracellular]
   Genes: SLC29A1 or SLC29A2
   Evidence: PMID 12838422, 12006583, 14747464, 16595656, 17187757, 17279066, 7479738
   MetaNetX MNXR100849 Closed in the default model.

3542. MAR06353
   inosine [extracellular] + Na+ [extracellular] => inosine [cytosol] + Na+ [cytosol]
   Genes: SLC28A2 or SLC28A3
   Evidence: PMID 12856181, 10772724
   MetaNetX MNXR100851 Closed in the default model.

3543. MAR06357
   inosine [extracellular] + 2 Na+ [extracellular] => inosine [cytosol] + 2 Na+ [cytosol]
   Genes: SLC28A3
   Evidence: PMID 12856181
   MetaNetX MNXR100852 Closed in the default model.

3544. Inosine Transport in via Proton Symport, Reversible
   H+ [extracellular] + inosine [extracellular] => H+ [cytosol] + inosine [cytosol]
   Genes: SLC28A3
   Rhea 29214, 29211; MetaNetX MNXR100850 Closed in the default model.

3545. MAR04861
   inositol [cytosol] <=> inositol [extracellular]
   Genes: SLC2A13
   Evidence: PMID 10785372, 1313850, 1992775, 3085711, 7822436, 8240303
   Rhea 60367, 60364; MetaNetX MNXR100841

3546. MAR08911
   inositol [extracellular] + Na+ [extracellular] => inositol [cytosol] + Na+ [cytosol]
   Genes: SLC5A3
   MetaNetX MNXR100840

3547. MAR04860
   inositol [cytosol] => inositol [endoplasmic reticulum]
   Evidence: PMID 10785372, 1313850, 1992775, 3085711, 7822436, 8240303
   MetaNetX MNXR100848 Closed in the default model.

3548. MAR08912
   inositol [extracellular] + 2 Na+ [extracellular] => inositol [cytosol] + 2 Na+ [cytosol]
   Genes: SLC5A11 or SLC5A3
   MetaNetX MNXR100847

3549. MAR09611
   H+ [extracellular] + inositol [extracellular] => H+ [cytosol] + inositol [cytosol]
   Genes: SLC2A13

3550. MAR04958
   ribose [cytosol] <=> ribose [extracellular]
   Evidence: PMID 15234337
   MetaNetX MNXR104036

3551. Ribose Transport in via Proton Symporter
   H+ [extracellular] + ribose [extracellular] => H+ [cytosol] + ribose [cytosol]
   Evidence: PMID 15234337
   MetaNetX MNXR104037 Closed in the default model.

3552. MAR04983
   Na+ [extracellular] + thymidine [extracellular] => Na+ [cytosol] + thymidine [cytosol]
   Genes: SLC28A1
   Evidence: PMID 12856181, 10772724
   MetaNetX MNXR104819 Closed in the default model.

3553. MAR05034
   thymidine [cytosol] <=> thymidine [extracellular]
   Genes: SLC29A1 or SLC29A2
   Evidence: PMID 12838422, 12006583, 14747464, 16595656, 17187757, 17279066, 7479738
   MetaNetX MNXR104821

3554. MAR06356
   2 Na+ [extracellular] + thymidine [extracellular] => 2 Na+ [cytosol] + thymidine [cytosol]
   Genes: SLC28A3
   Evidence: PMID 12856181
   MetaNetX MNXR104820 Closed in the default model.

3555. MAR05033
   thymidine [cytosol] <=> thymidine [mitochondria]
   Genes: SLC29A1
   Evidence: PMID 12838422, 12006583, 14747464, 16595656, 17187757, 17279066, 7479738
   MetaNetX MNXR104821

3556. MAR07726
   thymidine [cytosol] <=> thymidine [lysosome]
   Genes: SLC29A3
   MetaNetX MNXR104821

3557. Thymidine Transport in via Proton Symport Reversible
   H+ [extracellular] + thymidine [extracellular] => H+ [cytosol] + thymidine [cytosol]
   Genes: SLC28A3
   Rhea 29958, 29955; MetaNetX MNXR104818 Closed in the default model.

3558. MAR04989
   nicotinate [cytosol] <=> nicotinate [extracellular]
   Evidence: PMID 17928533
   MetaNetX MNXR101808

3559. Transport of Nicotinate
   H+ [extracellular] + nicotinate [extracellular] => H+ [cytosol] + nicotinate [cytosol]
   Genes: SLC22A13
   Evidence: PMID 18411268, 15728713
   MetaNetX MNXR101858 Closed in the default model.

3560. Nicotinate Transport by Smct1
   Na+ [extracellular] + nicotinate [extracellular] => Na+ [cytosol] + nicotinate [cytosol]
   Genes: SLC5A8 Closed in the default model.

3561. MAR04992
   creatine [cytosol] <=> creatine [extracellular]
   Genes: SLC6A8
   Evidence: PMID 11165387, 12110547, 12145274, 15918910, 3896131, 9386672
   MetaNetX MNXR96886

3562. MAR08429
   creatine [extracellular] + 2 Na+ [extracellular] => creatine [cytosol] + 2 Na+ [cytosol]
   Genes: SLC6A8
   MetaNetX MNXR96886 Closed in the default model.

3563. MAR08428
   creatine [cytosol] => creatine [mitochondria]
   MetaNetX MNXR96892 Closed in the default model.

3564. MAR05003
   cytidine [cytosol] => cytidine [extracellular]
   Genes: SLC29A1 or SLC29A2
   Evidence: PMID 12838422, 12006583, 14747464, 16595656, 17187757, 17279066, 7479738
   MetaNetX MNXR97043 Closed in the default model.

3565. MAR05038
   cytidine [extracellular] + Na+ [extracellular] => cytidine [cytosol] + Na+ [cytosol]
   Genes: SLC28A1
   Evidence: PMID 12856181, 10772724
   MetaNetX MNXR97045 Closed in the default model.

3566. MAR07723
   cytidine [cytosol] => cytidine [mitochondria]
   Genes: SLC29A1
   MetaNetX MNXR97043 Closed in the default model.

3567. MAR08447
   cytidine [cytosol] => cytidine [nucleus]
   MetaNetX MNXR97047 Closed in the default model.

3568. MAR07722
   cytidine [cytosol] <=> cytidine [lysosome]
   Genes: SLC29A3
   MetaNetX MNXR97043

3569. Cytidine Transport in via Proton Symport, Reversible
   cytidine [extracellular] + H+ [extracellular] <=> cytidine [cytosol] + H+ [cytosol]
   Genes: SLC28A3
   Rhea 29986, 29983; MetaNetX MNXR97044

3570. MAR06361
   cytidine [extracellular] + 2 Na+ [extracellular] => cytidine [cytosol] + 2 Na+ [cytosol]
   Genes: SLC28A3
   Evidence: PMID 12856181
   MetaNetX MNXR97046 Closed in the default model.

3571. MAR05008
   deoxyuridine [cytosol] <=> deoxyuridine [extracellular]
   Genes: SLC29A1 or SLC29A2
   Evidence: PMID 12838422, 12006583, 14747464, 16595656, 17187757, 17279066, 7479738
   MetaNetX MNXR97819

3572. MAR06352
   deoxyuridine [extracellular] + Na+ [extracellular] => deoxyuridine [cytosol] + Na+ [cytosol]
   Genes: SLC28A2 or SLC28A1 or SLC28A3
   Evidence: PMID 12856181, 10772724
   MetaNetX MNXR106295 Closed in the default model.

3573. MAR08868
   deoxyuridine [cytosol] => deoxyuridine [nucleus]
   MetaNetX MNXR97822 Closed in the default model.

3574. MAR06362
   deoxyuridine [extracellular] + 2 Na+ [extracellular] => deoxyuridine [cytosol] + 2 Na+ [cytosol]
   Genes: SLC28A3
   Evidence: PMID 12856181 Closed in the default model.

3575. MAR05013
   spermine [cytosol] <=> spermine [extracellular]
   Genes: SLC22A1
   Evidence: PMID 1526979

3576. Spermine Transport via Proton Antiport
   H+ [cytosol] + spermine [extracellular] => H+ [extracellular] + spermine [cytosol]
   Evidence: PMID 21749716
   MetaNetX MNXR104501 Closed in the default model.

3577. MAR05021
   ascorbate [extracellular] + Na+ [extracellular] => ascorbate [cytosol] + Na+ [cytosol]
   Genes: SLC23A2 or SLC23A1
   Evidence: PMID 14977409
   MetaNetX MNXR96049 Closed in the default model.

3578. MAR08618
   ascorbate [cytosol] <=> ascorbate [extracellular]
   MetaNetX MNXR96048

3579. MAR06275
   ascorbate [extracellular] + 2 Na+ [extracellular] => ascorbate [cytosol] + 2 Na+ [cytosol]
   Genes: SLC23A2 or SLC23A1
   Evidence: PMID 12845532
   MetaNetX MNXR96050 Closed in the default model.

3580. Transport of L-Ascorbate by Svct1 Or Svct2 Transporter
   ascorbate [extracellular] + ATP [cytosol] + H2O [cytosol] + 2 Na+ [extracellular] => ADP [cytosol] + ascorbate [cytosol] + H+ [cytosol] + 2 Na+ [cytosol] + Pi [cytosol]
   Genes: SLC23A2 or SLC23A1
   Evidence: PMID 18094143, 11396616, 17222174
   MetaNetX MNXR96046 Closed in the default model.

3581. MAR05035
   uridine [cytosol] => uridine [extracellular]
   Genes: SLC29A1 or SLC29A2
   Evidence: PMID 12838422, 12006583, 14747464, 16595656, 17187757, 17279066, 7479738
   MetaNetX MNXR105165 Closed in the default model.

3582. MAR06351
   Na+ [extracellular] + uridine [extracellular] => Na+ [cytosol] + uridine [cytosol]
   Genes: SLC28A2 or SLC28A1
   Evidence: PMID 12856181, 10772724
   MetaNetX MNXR105167 Closed in the default model.

3583. MAR07719
   uridine [cytosol] <=> uridine [mitochondria]
   Genes: SLC29A1
   MetaNetX MNXR105165

3584. MAR08862
   uridine [cytosol] => uridine [nucleus]
   MetaNetX MNXR105165 Closed in the default model.

3585. MAR07718
   uridine [cytosol] <=> uridine [lysosome]
   Genes: SLC29A3
   MetaNetX MNXR105165

3586. Uridine Transport in via Proton Symport Reversible
   H+ [extracellular] + uridine [extracellular] <=> H+ [cytosol] + uridine [cytosol]
   Genes: SLC28A3
   Rhea 29954, 29951; MetaNetX MNXR105166

3587. MAR06358
   2 Na+ [extracellular] + uridine [extracellular] => 2 Na+ [cytosol] + uridine [cytosol]
   Genes: SLC28A3
   Evidence: PMID 12856181
   MetaNetX MNXR105168 Closed in the default model.

3588. MAR05039
   deoxyadenosine [extracellular] + Na+ [extracellular] => deoxyadenosine [cytosol] + Na+ [cytosol]
   Genes: SLC28A1
   Evidence: PMID 12856181, 10772724
   MetaNetX MNXR105433 Closed in the default model.

3589. MAR06367
   deoxyadenosine [cytosol] <=> deoxyadenosine [extracellular]
   Genes: SLC29A1 or SLC29A2
   Evidence: PMID 12838422, 12006583, 14747464, 16595656, 17187757, 17279066, 7479738
   MetaNetX MNXR97081

3590. MAR06363
   deoxyadenosine [extracellular] + 2 Na+ [extracellular] => deoxyadenosine [cytosol] + 2 Na+ [cytosol]
   Genes: SLC28A3
   Evidence: PMID 12856181 Closed in the default model.

Subsystem: Transport reactions